beta-Lactam resistance - Bradyrhizobium sp. Ash2021
KEGG pathway braa01501
Organism: Bradyrhizobium sp. Ash2021 (Prokaryotes > Bacteria > Alphaproteobacteria > Bradyrhizobium)
The steps and any description are KEGG's general ones. This genome's genes are matched to them by orthology.
Only part of this genome's gene assignments is listed here.
Class: Human Diseases > Drug resistance: antimicrobial

[Interactions and regulation (reference wiring, genes placed by orthology)]
  Key: -> activation, -| inhibition, => induced expression, =| repressed expression, --- binding, -+- dissociation, ..> indirect effect, -/- lost interaction, ... state change.
  blaOXA -| beta-Lactam antibiotics
  beta-Lactam antibiotics -| NL528_16910 [mrcA]/NL528_20925 [mrcA]/NL528_44335 [mrcA]; NL528_35015 [ftsI]; the complex of NL528_18365 [acrA]/NL528_28350 [acrA] + NL528_22215 [oprM]

[Genes]
  NL528_02465: glycoside hydrolase family 3 protein [K01207; EC 3.2.1.52]
  nagZ (NL528_24985): (GenBank) beta-N-acetylhexosaminidase [K01207; EC 3.2.1.52]
  NL528_33315: glycoside hydrolase family 3 protein [K01207; EC 3.2.1.52]
  NL528_18365: efflux RND transporter periplasmic adaptor subunit [K03585]
  NL528_28350: efflux RND transporter periplasmic adaptor subunit [K03585]
  NL528_35015: penicillin-binding protein 2 [K03587; EC 3.4.16.4]
  NL528_16910: PBP1A family penicillin-binding protein [K05366; EC 2.4.99.28, 3.4.16.4]
  NL528_20925: penicillin-binding protein 1A [K05366; EC 2.4.99.28, 3.4.16.4]
  NL528_44335: penicillin-binding protein 1A [K05366; EC 2.4.99.28, 3.4.16.4]
  blaOXA (NL528_27585): (GenBank) class D beta-lactamase [K17838; EC 3.5.2.6]
  NL528_22215: efflux transporter outer membrane subunit [K18139]
